Model Exported from COBRA Toolbox (emilpaulitz/PCM): MetaCyc:L-phenylalanine degradation III
Organism: an organism or community that the file does not name
7 reactions and 3 genes.

1. L-Phenylalanine:2-oxoglutarate aminotransferase, EC 2.6.1.1, 2.6.1.9
   alpha-Ketoglutarate, 2-Oxoglutarate + Phenylalanine => Glutamate + Phenylpyruvate  (chloroplast)
   Genes: ATAre_2_2G21970

2. L-Phenylalanine:2-oxoglutarate aminotransferase (reversible), EC 2.6.1.1, 2.6.1.9
   Glutamate + Phenylpyruvate => alpha-Ketoglutarate, 2-Oxoglutarate + Phenylalanine  (chloroplast)
   Genes: ATAre_2_2G21970

3. L-Phenylalanine:2-oxoglutarate aminotransferase, EC 2.6.1.1, 2.6.1.9
   alpha-Ketoglutarate, 2-Oxoglutarate + Phenylalanine => Glutamate + Phenylpyruvate  (chloroplast)
   Genes: ATAre_2_4G38760

4. L-Phenylalanine:2-oxoglutarate aminotransferase (reversible), EC 2.6.1.1, 2.6.1.9
   Glutamate + Phenylpyruvate => alpha-Ketoglutarate, 2-Oxoglutarate + Phenylalanine  (chloroplast)
   Genes: ATAre_2_4G38760

5. phenylpyruvate carboxy-lyase (phenylacetaldehyde-forming)
   H+, proton + Phenylpyruvate => Phenylacetaldehyde + CO2, carbon dioxide  (chloroplast)
   Note: Evidence and GPR from Uniprot or BRENDA

6. phenylethylalcohol:NAD+ oxidoreductase (reversible)
   NADH + H+, proton + Phenylacetaldehyde => Phenylethyl alcohol + NAD+  (chloroplast)
   Genes: ATAre_2_1G32420
   Note: Evidence and GPR from Uniprot or BRENDA

7. phenylethylalcohol:NAD+ oxidoreductase
   Phenylethyl alcohol + NAD+ => NADH + H+, proton + Phenylacetaldehyde  (chloroplast)
   Genes: ATAre_2_1G32420
   Note: Evidence and GPR from Uniprot or BRENDA